Pathway: Tyrosine metabolism - Diaphorobacter sp. MNS-0
KEGG pathway dim00350
Organism: Diaphorobacter sp. MNS-0 (Prokaryotes > Bacteria > Betaproteobacteria > Diaphorobacter)
Genes are placed on KEGG's reference pathway by orthology. The organism may not use every step.
Only part of this genome's gene assignments is listed here.
Class: Metabolism > Amino acid metabolism

[Reactions]
* 4-Maleylacetoacetate <=> 4-Fumarylacetoacetate (R03181, EC 5.2.1.2). Catalysed by maleylacetoacetate isomerase: maiA (K2L43_09265).
* 3,4-Dihydroxyphenylethyleneglycol <=> 3,4-Dihydroxymandelaldehyde. 3,4-Dihydroxyphenylethyleneglycol + NAD+ <=> 3,4-Dihydroxymandelaldehyde + NADH + H+ (R04880, EC 1.1.1.1). Catalysed by alcohol dehydrogenase, propanol-preferring: adhP (K2L43_10350).
